AGORA2 Streptococcus mutans NLML5: Thiamine metabolism
Organism: Streptococcus mutans NLML5
6 reactions and 8 genes.

1. tRNA uracil 4-sulfurtransferase
   Adenylyl-[ThiS protein] + S-sulfanylcysteine-[IscS protein] + NADPH <=> AMP + HS-[IscS protein] + NADP+ + Thiocarboxy-[ThiS protein]  (cytosol)
   Genes: 857128.3.140_21.peg

2. Thiamine-Triphosphatase, EC 3.6.1.28
   H2O + thiamine(1+) triphosphate(4-) => H+ + phosphate + Thiamine diphosphate  (cytosol)
   Genes: WP_002265591.1
   KEGG R00618; MetaNetX MNXR104825

3. thiazole phosphate synthesis
   ATP + L-cysteine + 1-deoxy-D-xylulose 5-phosphate + L-tyrosine => 4-Hydroxy-benzyl alcohol + 4-Methyl-5-(2-phosphoethyl)-thiazole + L-alanine + AMP + CO2 + H2O + H+ + Diphosphate  (cytosol)
   Genes: unknown genes and SMU70_RS02070 and unknown genes
   MetaNetX MNXR69971

4. Thiamin Pyrophosphokinase (Ec 2.7.6.2)
   ATP + Thiamin => AMP + H+ + Thiamine diphosphate  (cytosol)
   Genes: SMU70_RS06375
   KEGG R00619; MetaNetX MNXR104886

5. thiaminase, EC 3.5.99.2
   H2O + Thiamin => 4-Amino-5-hydroxymethyl-2-methylpyrimidine + 4-Methyl-5-(2-hydroxyethyl)-thiazole + H+  (cytosol)
   Genes: WP_002265393.1 or SMU70_RS07645
   MetaNetX MNXR5106

6. thiamine-phosphate kinase, EC 2.7.4.16
   ATP + Thiamin monophosphate => ADP + Thiamine diphosphate  (cytosol)
   Genes: SMU70_RS02985 or WP_002286722.1